One subsystem of SRR9274925.asm1 (Gibbons-Lab/2021_microbiome_course_data), a genome-scale metabolic model of an organism or community that the file does not name: 4 reactions and 3 genes.
The model file names no subsystems; reactions are grouped by the subsystem or pathway that their identifiers have in BiGG, VMH, KEGG or MetaCyc, so a group may be only a fragment of its pathway.

- CTP + H2O + H+ -> Ammonium + UTP in the cytosol. DCTP deaminase (EC 3.5.4.13), encoded by k141_29_20.
- Reduced FMN + UTP -> DUTP + FMN C17H19N4O9P + H2O in the cytosol. RNTR4_2, encoded by k141_43_36.
- H+ + IDP + Phosphoenolpyruvate -> ITP + Pyruvate in the cytosol. Pyruvate kinase(5) (EC 2.7.1.40), encoded by k141_30_56.
- CTP + Reduced FMN -> DCTP + FMN C17H19N4O9P + H2O in the cytosol. RNTR3_2, encoded by k141_43_36.

Subsystem: Pyrimidine metabolism